Cardiolipin Biosynthesis CL(14:0/18:0/19:0/21:0) (SMP0200644)

Organism: Homo sapiens
Category: Metabolite Pathway / Metabolic

Description:
Cardiolipin (CL) is an important component of the inner mitochondrial membrane where it constitutes about 20% of the total lipid composition. It is essential for the optimal function of numerous enzymes that are involved in mitochondrial energy metabolism (Wikipedia). Cardiolipin biosynthesis occurs mainly in the mitochondria, but there also exists an alternative synthesis route for CDP-diacylglycerol that takes place in the endoplasmic reticulum. This second route may supplement this pathway. All membrane-localized enzymes are coloured dark green in the image. First, dihydroxyacetone phosphate (or glycerone phosphate) from glycolysis is used by the cytosolic enzyme glycerol-3-phosphate dehydrogenase [NAD(+)] to synthesize sn-glycerol 3-phosphate. Second, the mitochondrial outer membrane enzyme glycerol-3-phosphate acyltransferase esterifies an acyl-group to the sn-1 position of sn-glycerol 3-phosphate to form 1-acyl-sn-glycerol 3-phosphate (lysophosphatidic acid or LPA). Third, the enzyme 1-acyl-sn-glycerol-3-phosphate acyltransferase converts LPA into phosphatidic acid (PA or 1,2-diacyl-sn-glycerol 3-phosphate) by esterifying an acyl-group to the sn-2 position of the glycerol backbone. PA is then transferred to the inner mitochondrial membrane to continue cardiolipin synthesis. Fourth, magnesium-dependent phosphatidate cytidylyltransferase catalyzes the conversion of PA into CDP-diacylglycerol. Fifth, CDP-diacylglycerol--glycerol-3-phosphate 3-phosphatidyltransferase synthesizes phosphatidylglycerophosphate (PGP). Sixth, phosphatidylglycerophosphatase and protein-tyrosine phosphatase dephosphorylates PGP to form phosphatidylglycerol (PG). Last, cardiolipin synthase catalyzes the synthesis of cardiolipin by transferring a phosphatidyl group from a second CDP-diacylglycerol to PG. It requires a divalent metal cation cofactor.

References:
PMID 16678169, PMID 21173190, PMID 22409430, PMID 16460752, PMID 24549054, PMID 7772607, PMID 14702039, PMID 17974005